Thiamine metabolism - Vreelandella sp. F11
KEGG pathway vre00730
Organism: Vreelandella sp. F11 (Prokaryotes > Bacteria > other Gammaproteobacteria > Vreelandella)
Projected from a reference pathway through KEGG orthologs, so not all of it need apply to this organism.
Only part of this genome's gene assignments is listed here.
Class: Metabolism > Metabolism of cofactors and vitamins

## Thiamine salvage pathway, HMP/HET => TMP (module M00899, complete in this genome)
(1) 5-(2-Hydroxyethyl)-4-methylthiazole => 4-Methyl-5-(2-phosphooxyethyl)thiazole. ATP + 5-(2-Hydroxyethyl)-4-methylthiazole <=> ADP + 4-Methyl-5-(2-phosphooxyethyl)thiazole (R04448, EC 2.7.1.50). Catalysed by hydroxyethylthiazole kinase: thiM (ACFIOZ_01125).
(2) New starting compound: 4-Amino-5-hydroxymethyl-2-methylpyrimidine => 4-Amino-2-methyl-5-(phosphooxymethyl)pyrimidine. Reaction R03471.
(3) 4-Amino-2-methyl-5-(phosphooxymethyl)pyrimidine => 4-Amino-5-hydroxymethyl-2-methylpyrimidine diphosphate. Reaction R04509.
(4) 4-Amino-5-hydroxymethyl-2-methylpyrimidine diphosphate + 4-Methyl-5-(2-phosphooxyethyl)thiazole => Thiamin monophosphate. 4-Amino-5-hydroxymethyl-2-methylpyrimidine diphosphate + 4-Methyl-5-(2-phosphooxyethyl)thiazole <=> Diphosphate + Thiamin monophosphate (R03223, EC 2.5.1.3). Catalysed by thiamine-phosphate pyrophosphorylase: thiE (ACFIOZ_01120).

## Thiamine biosynthesis, archaea, AIR (+ NAD+) => TMP/TPP (module M00896, partly present)
(1) Glycine + NAD+ => ADP-5-ethyl-4-methylthiazole-2-carboxylate. Reaction R12026.
(2) ADP-5-ethyl-4-methylthiazole-2-carboxylate => 2-(2-Carboxy-4-methylthiazol-5-yl)ethyl phosphate. Reaction R10711.
(3) New starting compound: Aminoimidazole ribotide => 4-Amino-2-methyl-5-(phosphooxymethyl)pyrimidine. Aminoimidazole ribotide + S-Adenosyl-L-methionine <=> 4-Amino-2-methyl-5-(phosphooxymethyl)pyrimidine + 5'-Deoxyadenosine + L-Methionine + Formate + CO (R03472, EC 4.1.99.17). Catalysed by phosphomethylpyrimidine synthase: thiC (ACFIOZ_05535).
(4) 4-Amino-2-methyl-5-(phosphooxymethyl)pyrimidine => 4-Amino-5-hydroxymethyl-2-methylpyrimidine diphosphate. Reaction R04509.
(5) 4-Amino-5-hydroxymethyl-2-methylpyrimidine diphosphate + 2-(2-Carboxy-4-methylthiazol-5-yl)ethyl phosphate => Thiamin monophosphate. 4-Amino-5-hydroxymethyl-2-methylpyrimidine diphosphate + 2-(2-Carboxy-4-methylthiazol-5-yl)ethyl phosphate <=> Thiamin monophosphate + Diphosphate + CO2 (R10712, EC 2.5.1.3). Catalysed by thiamine-phosphate pyrophosphorylase: thiE.
(6) Thiamin monophosphate => Thiamin diphosphate. ATP + Thiamin monophosphate <=> ADP + Thiamin diphosphate (R00617, EC 2.7.4.16). Catalysed by thiamine-monophosphate kinase: thiL (ACFIOZ_06945).

## Further reactions
- Glycine => Iminoglycine. Glycine + Oxygen <=> Iminoglycine + Hydrogen peroxide (R07463, EC 1.4.3.19). Catalysed by glycine oxidase: thiO (ACFIOZ_17705).
- Thiamin monophosphate => Thiamine. Thiamin monophosphate + H2O <=> Thiamine + Orthophosphate (R02135, EC 3.1.3.100). Catalysed by ribosome biogenesis GTPase / thiamine phosphate phosphatase: rsgA (ACFIOZ_08080).
- Thiamin diphosphate => Thiamin monophosphate. Thiamin diphosphate + H2O <=> Thiamin monophosphate + Orthophosphate (R00615, EC 3.6.1.-). Catalysed by ribosome biogenesis GTPase / thiamine phosphate phosphatase: rsgA.
- D-Glyceraldehyde 3-phosphate + Pyruvate => 1-Deoxy-D-xylulose 5-phosphate. Pyruvate + D-Glyceraldehyde 3-phosphate <=> 1-Deoxy-D-xylulose 5-phosphate + CO2 (R05636, EC 2.2.1.7). Catalysed by 1-deoxy-D-xylulose-5-phosphate synthase: dxs (ACFIOZ_20680).
- [Enzyme]-cysteine + L-Cysteine => [Enzyme]-S-sulfanylcysteine. [Enzyme]-cysteine + L-Cysteine <=> [Enzyme]-S-sulfanylcysteine + L-Alanine (R07460, EC 2.8.1.7). Catalysed by cysteine desulfurase: ACFIOZ_03250.

## Modules complete in this genome
- Thiamine salvage pathway, HMP/HET => TMP (M00899)
